# Cardiolipin Biosynthesis CL(i-12:0/13:0/i-16:0/21:0) (SMP0306286)

Organism: Mus musculus
Category: Metabolite Pathway / Metabolic

## Summary
Cardiolipin (CL) is an important component of the inner mitochondrial membrane where it constitutes about 20% of the total lipid composition. It is essential for the optimal function of numerous enzymes that are involved in mitochondrial energy metabolism (Wikipedia). Cardiolipin biosynthesis occurs mainly in the mitochondria, but there also exists an alternative synthesis route for CDP-diacylglycerol that takes place in the endoplasmic reticulum. This second route may supplement this pathway. All membrane-localized enzymes are coloured dark green in the image. First, dihydroxyacetone phosphate (or glycerone phosphate) from glycolysis is used by the cytosolic enzyme glycerol-3-phosphate dehydrogenase [NAD(+)] to synthesize sn-glycerol 3-phosphate. Second, the mitochondrial outer membrane enzyme glycerol-3-phosphate acyltransferase esterifies an acyl-group to the sn-1 position of sn-glycerol 3-phosphate to form 1-acyl-sn-glycerol 3-phosphate (lysophosphatidic acid or LPA). Third, the enzyme 1-acyl-sn-glycerol-3-phosphate acyltransferase converts LPA into phosphatidic acid (PA or 1,2-diacyl-sn-glycerol 3-phosphate) by esterifying an acyl-group to the sn-2 position of the glycerol backbone. PA is then transferred to the inner mitochondrial membrane to continue cardiolipin synthesis. Fourth, magnesium-dependent phosphatidate cytidylyltransferase catalyzes the conversion of PA into CDP-diacylglycerol. Fifth, CDP-diacylglycerol--glycerol-3-phosphate 3-phosphatidyltransferase synthesizes phosphatidylglycerophosphate (PGP). Sixth, phosphatidylglycerophosphatase and protein-tyrosine phosphatase dephosphorylates PGP to form phosphatidylglycerol (PG). Last, cardiolipin synthase catalyzes the synthesis of cardiolipin by transferring a phosphatidyl group from a second CDP-diacylglycerol to PG. It requires a divalent metal cation cofactor.

## References
PMID 3027100, PMID 3755721, PMID 3015943, PMID 1721057, PMID 16682971, PMID 16141072